Starch and sucrose metabolism in an organism or community that the file does not name
Subsystem of model_delbrueckii_curado (saranicolesousa/S4WC), a genome-scale metabolic model of an organism or community that the file does not name. It holds 6 reactions and 6 genes.
The model file names no subsystems; reactions are grouped by the subsystem or pathway that their identifiers have in BiGG, VMH, KEGG or MetaCyc, so a group may be only a fragment of its pathway.

1. UDPglucose:D-glucose-6-phosphate 1-D-glucosyltransferase (2.4.1.15)
   alpha-D-glucose 6-phosphate(2-) + UDP-D-glucose(2-) => H+ + alpha,alpha-trehalose 6-phosphate(2-) + UDP(3-)  (cytosol)
   Genes: CCE90213

2. Trehalose-6-phosphate phosphohydrolase (3.1.3.12)
   H2O + alpha,alpha-trehalose 6-phosphate(2-) => phosphate + alpha,alpha-trehalose  (cytosol)
   Genes: CCE90544

3. alpha.alpha-trehalose glucohydrolase (3.2.1.28)
   H2O + alpha,alpha-trehalose => 2 alpha-D-glucose  (cytosol)
   Genes: CCE91185

4. UDPglucose:1.3-D-glucan 3-D-glucosyltransferase (2.4.1.34)
   UDP-D-glucose(2-) => (1->3)-beta-D-glucan + H+ + UDP(3-)  (cytosol)
   Genes: CCE91862

5. 1.3-D-Glucan glucanohydrolase (3.2.1.58)
   (1->3)-beta-D-glucan + H2O => alpha-D-glucose  (cytosol)
   Genes: CCE89819 or CCE91943

6. 1.3-D-Glucan glucanohydrolase (3.2.1.58)
   (1->3)-beta-D-glucan + H2O => alpha-D-glucose  (extracellular)
   Genes: CCE89819 or CCE91943

Genes: CCE90213, CCE91862, CCE90544, CCE91185, CCE89819, CCE91943